Pentose and glucuronate interconversions in Prevotella sp. 885 (metagenomic species pangenome msp_0229)
Subsystem of Gut microbiome atlas model msp_0229, a genome-scale metabolic model of Prevotella sp. 885 (metagenomic species pangenome msp_0229). It holds 13 reactions.
The model file names no subsystems; reactions are grouped by the subsystem or pathway that their identifiers have in BiGG, VMH, KEGG or MetaCyc, so a group may be only a fragment of its pathway.

1. 2,5-dioxopentanoate:NADP+ 5-oxidoreductase, EC 1.2.1.26
   H2O + NADP + 2,5-Dioxopentanoate → NADPH + 2-Oxoglutarate + 2 H+  (cytosol)

2. UDPglucose:NAD+ oxidoreductase, EC 1.1.1.22
   H2O + 2 NAD + UDP-glucose → 2 NADH + 3 H+ + UDPglucuronate  (cytosol)

3. D-xylose:NADP+ 1-oxidoreductase, EC 1.1.1.179
   NADP + Xylose ⇌ NADPH + H+ + D-Xylonolactone  (cytosol)

4. D-Xylose ketol-isomerase, EC 5.3.1.5
   Xylose ⇌ D-Lyxulose  (cytosol)

5. ATP:D-xylulose 5-phosphotransferase, EC 2.7.1.17
   ATP + D-Lyxulose → ADP + D-Xylulose5-phosphate  (cytosol)

6. L-ribulose-5-phosphate 4-epimerase, EC 5.1.3.4
   L-ribulose-5-phosphate ⇌ D-Xylulose5-phosphate  (cytosol)

7. ATP:D-ribulose 5-phosphotransferase, EC 2.7.1.16, 2.7.1.47
   ATP + D-Ribulose → ADP + D-Ribulose5-phosphate  (cytosol)

8. 2-Dehydro-3-deoxy-D-gluconate:NAD+ 5-oxidoreductase, EC 1.1.1.125, 1.1.1.127
   NADH + H+ + 2,5-Diketo-3-deoxy-D-gluconate → NAD + 2-keto-3-deoxygluconate  (cytosol)

9. ATP:L-rhamnulose 1-phosphotransferase, EC 2.7.1.5
   ATP + L-Lyxulose ⇌ ADP + L-Xylulose 1-phosphate  (cytosol)

10. L-Xylulose 1-phosphate lactaldehyde-lyase, EC 4.1.2.19
   L-Xylulose 1-phosphate → Glycerone-phosphate + Glycolaldehyde  (cytosol)

11. ATP:L-ribulose 5-phosphotransferase, EC 2.7.1.16
   ATP + L-Ribulose → ADP + L-ribulose-5-phosphate  (cytosol)

12. rxn05122, EC 3.2.1.67
   H2O + Digalacturonate → 2 D-Galacturonate  (cytosol)

13. D-Galacturonate ketol-isomerase, EC 5.3.1.12
   D-Galacturonate ⇌ D-Tagaturonate  (cytosol)